One subsystem of Lactobacillus salivarius strain CCuG38008 (Tjmoutinho/Lactobacillus), a genome-scale metabolic model of Ligilactobacillus salivarius: 7 reactions and 3 genes.
The model file names no subsystems; reactions are grouped by the subsystem or pathway that their identifiers have in BiGG, VMH, KEGG or MetaCyc, so a group may be only a fragment of its pathway.

- H2O + GTP → Formamidopyrimidine nucleoside triphosphate in the cytosol. GTP 8,9-hydrolase (EC 3.5.4.16), encoded by 1624__SBML_DOTASBML_DOT__peg_._681.
- H2O + Formamidopyrimidine nucleoside triphosphate ⇌ Formate + H+ + 2,5-Diaminopyrimidine nucleoside triphosphate in the cytosol. formamidopyrimidine nucleoside triphosphate amidohydrolase (EC 3.5.4.16), encoded by 1624__SBML_DOTASBML_DOT__peg_._681.
- 2,5-Diaminopyrimidine nucleoside triphosphate ⇌ 2,5-Diamino-6-(5'-triphosphoryl-3',4'-trihydroxy-2'-oxopentyl)- amino-4-oxopyrimidine in the cytosol. 2,5-Diaminopyrimidine nucleoside triphosphate mutase (EC 3.5.4.16), encoded by 1624__SBML_DOTASBML_DOT__peg_._681.
- 2,5-Diamino-6-(5'-triphosphoryl-3',4'-trihydroxy-2'-oxopentyl)- amino-4-oxopyrimidine → H2O + 7,8-Dihydroneopterin 3'-triphosphate in the cytosol. 2-Amino-4-hydroxy-6-(erythro-1,2,3-trihydroxypropyl) dihydropteridine triphosphate hydrolase (EC 3.5.4.16), encoded by 1624__SBML_DOTASBML_DOT__peg_._681.
- 3 H2O + 7,8-Dihydroneopterin 3'-triphosphate → 3 Phosphate + 3 H+ + Dihydroneopterin in the cytosol. 2-Amino-4-hydroxy-6-(erythro-1,2,3-trihydroxypropyl) dihydropteridine triphosphate phosphohydrolase (alkaline optimum) (EC 3.1.3.1), encoded by 1624__SBML_DOTASBML_DOT__peg_._1054.
- ATP + L-Glutamate + Dihydropteroate → ADP + Phosphate + H+ + Dihydrofolate in the cytosol. 7,8-dihydropteroate:L-glutamate ligase (ADP-forming) (EC 6.3.2.12, 6.3.2.17), encoded by 1624__SBML_DOTASBML_DOT__peg_._817 and 1624__SBML_DOTASBML_DOT__peg_._817.
- ATP + L-Glutamate + Tetrahydrofolate → ADP + Phosphate + H+ + THF-L-glutamate in the cytosol. Tetrahydrofolate:L-glutamate gamma-ligase (ADP-forming) (EC 6.3.2.17), encoded by 1624__SBML_DOTASBML_DOT__peg_._817 and 1624__SBML_DOTASBML_DOT__peg_._817.

Genes: 1624__SBML_DOTASBML_DOT__peg_._681, 1624__SBML_DOTASBML_DOT__peg_._1054, 1624__SBML_DOTASBML_DOT__peg_._817

Subsystem: Folate biosynthesis